One subsystem of AGORA2 Helicobacter pylori F57, a genome-scale metabolic model of Helicobacter pylori F57, version 2.01: 19 reactions and 8 genes.
Reactions are grouped by the subsystem they have in other AGORA2 strains.

1. S-adenosylmethione:2-demthylmenaquinone methyltransferase (menaquinone 8)
   2-Demethylmenaquinone 8 + S-Adenosyl-L-methionine ⇌ S-Adenosyl-L-homocysteine + H+ + Menaquinone 8  (cytoplasm)
   Genes: 866346.4.1503.peg
   MetaNetX MNXR68360

2. Chorismate dehydratase
   chorismate → 3-[(1-Carboxyvinyl)oxy]benzoate + H2O  (cytoplasm)
   Genes: 866346.4.856.peg

3. Aminodeoxyfutalosine synthase
   3-[(1-Carboxyvinyl)oxy]benzoate + S-Adenosyl-L-methionine + H2O → 6-Amino-6-deoxyfutalosine + Bicarbonate + L-methionine  (cytoplasm)
   Genes: 866346.4.728.peg

4. Aminodeoxyfutalosine deaminase
   6-Amino-6-deoxyfutalosine + H2O → Futalosinate + Ammonium  (cytoplasm)
   Genes: 866346.4.160.peg

5. Futalosine hydrolase
   Futalosinate + H2O → Dehypoxanthine futalosinate + Hypoxanthine  (cytoplasm)
   Genes: 866346.4.160.peg

6. Dehypoxanthine futalosine:S-adenosyl-L-methionine oxidoreductase (cyclizing)
   S-Adenosyl-L-methionine + Dehypoxanthine futalosinate → Cyclic dehypoxanthine futalosine + 5-Deoxyadenosine + H+ + L-methionine  (cytoplasm)
   Genes: 866346.4.730.peg

7. 1,4-dihydroxy-6-naphthoate synthase (predicted reaction)
   Cyclic dehypoxanthine futalosine → 1,4-dihydroxy-6-naphthoate + D-Glyceraldehyde  (cytoplasm)
   Genes: 866346.4.191.peg

8. 1,4-dihydroxy-6-naphthoate octaprenyltransferase (predicted reaction)
   1,4-dihydroxy-6-naphthoate + H+ + all-trans-Octaprenyl diphosphate → 2-Demethylmenaquinol 8 + CO2 + Diphosphate  (cytoplasm)
   Genes: 866346.4.45.peg or 866346.4.1097.peg

9. S-adenosylmethione:2-demthylmenaquinole methyltransferase (menaquinone 8), EC 2.1.1.163
   2-Demethylmenaquinol 8 + S-Adenosyl-L-methionine → S-Adenosyl-L-homocysteine + H+ + Menaquinol 8  (cytoplasm)
   MetaNetX MNXR710

10. Aminodeoxyfutalosine nucleosidase
   6-Amino-6-deoxyfutalosine + H2O → Adenine + Dehypoxanthine futalosinate + H+  (cytoplasm)
   Genes: 866346.4.160.peg

11. Chorismate pyruvate lyase, EC 4.1.3.40
   chorismate → 4-hydroxybenzoate + Pyruvate  (cytoplasm)
   MetaNetX MNXR1161

12. Hydroxybenzoate octaprenyltransferase, EC 2.5.1.39
   4-hydroxybenzoate + all-trans-Octaprenyl diphosphate → 3-Octaprenyl-4-hydroxybenzoate + Diphosphate  (cytoplasm)
   MetaNetX MNXR55621

13. Octaprenyl-hydroxybenzoate decarboxylase, EC 4.1.1.-
   3-Octaprenyl-4-hydroxybenzoate + H+ → 2-Octaprenylphenol + CO2  (cytoplasm)
   MetaNetX MNXR3978

14. 2-Octaprenylphenol hydroxylase (anaerobic)
   2-Octaprenylphenol + 2 ATP + 3 H2O + NAD+ → 2-Octaprenyl-6-hydroxyphenol + 2 ADP + 3 H+ + NADH + 2 phosphate  (cytoplasm)
   MetaNetX MNXR3981

15. 2-octaprenyl-6-hydroxyphenol methylase, EC 2.1.1.222, 2.1.1.64
   2-Octaprenyl-6-hydroxyphenol + S-Adenosyl-L-methionine → 2-Octaprenyl-6-methoxyphenol + S-Adenosyl-L-homocysteine + H+  (cytoplasm)
   MetaNetX MNXR3953

16. 2-octaprenyl-6-methoxyphenol hydroxylase (anaerobic), EC 1.14.13.-
   2-Octaprenyl-6-methoxyphenol + 2 ATP + 3 H2O + NAD+ → 2-Octaprenyl-6-methoxy-1,4-benzoquinol + 2 ADP + 3 H+ + NADH + 2 phosphate  (cytoplasm)

17. 2-Octaprenyl-6-methoxy-benzoquinol methylase, EC 2.1.1.201
   2-Octaprenyl-6-methoxy-1,4-benzoquinol + S-Adenosyl-L-methionine → 2-Octaprenyl-3-methyl-6-methoxy- 1,4-benzoquinol + S-Adenosyl-L-homocysteine + H+  (cytoplasm)
   MetaNetX MNXR69584

18. 2-Octaprenyl-3-methyl-6-methoxy-1,4-benzoquinol hydroxylase (anaerobic), EC 1.14.13.-
   2-Octaprenyl-3-methyl-6-methoxy- 1,4-benzoquinol + 2 ATP + 3 H2O + NAD+ → 2-Octaprenyl-3-methyl-5-hydroxy-6-methoxy-1,4-benzoquinol + 2 ADP + 3 H+ + NADH + 2 phosphate  (cytoplasm)
   MetaNetX MNXR69587

19. 3-Dimethylubiquinonol 3-methyltransferase, EC 2.1.1.64
   2-Octaprenyl-3-methyl-5-hydroxy-6-methoxy-1,4-benzoquinol + S-Adenosyl-L-methionine → S-Adenosyl-L-homocysteine + H+ + Ubiquinol-8  (cytoplasm)
   MetaNetX MNXR1632

Subsystem: Ubiquinone and other terpenoid-quinone biosynthesis